Cardiolipin Biosynthesis CL(i-12:0/16:0/i-18:0/i-21:0) (SMP0235341)

Organism: Homo sapiens
Category: Metabolite Pathway / Metabolic

Description
Cardiolipin (CL) is an important component of the inner mitochondrial membrane where it constitutes about 20% of the total lipid composition. It is essential for the optimal function of numerous enzymes that are involved in mitochondrial energy metabolism (Wikipedia). Cardiolipin biosynthesis occurs mainly in the mitochondria, but there also exists an alternative synthesis route for CDP-diacylglycerol that takes place in the endoplasmic reticulum. This second route may supplement this pathway. All membrane-localized enzymes are coloured dark green in the image. First, dihydroxyacetone phosphate (or glycerone phosphate) from glycolysis is used by the cytosolic enzyme glycerol-3-phosphate dehydrogenase [NAD(+)] to synthesize sn-glycerol 3-phosphate. Second, the mitochondrial outer membrane enzyme glycerol-3-phosphate acyltransferase esterifies an acyl-group to the sn-1 position of sn-glycerol 3-phosphate to form 1-acyl-sn-glycerol 3-phosphate (lysophosphatidic acid or LPA). Third, the enzyme 1-acyl-sn-glycerol-3-phosphate acyltransferase converts LPA into phosphatidic acid (PA or 1,2-diacyl-sn-glycerol 3-phosphate) by esterifying an acyl-group to the sn-2 position of the glycerol backbone. PA is then transferred to the inner mitochondrial membrane to continue cardiolipin synthesis. Fourth, magnesium-dependent phosphatidate cytidylyltransferase catalyzes the conversion of PA into CDP-diacylglycerol. Fifth, CDP-diacylglycerol--glycerol-3-phosphate 3-phosphatidyltransferase synthesizes phosphatidylglycerophosphate (PGP). Sixth, phosphatidylglycerophosphatase and protein-tyrosine phosphatase dephosphorylates PGP to form phosphatidylglycerol (PG). Last, cardiolipin synthase catalyzes the synthesis of cardiolipin by transferring a phosphatidyl group from a second CDP-diacylglycerol to PG. It requires a divalent metal cation cofactor.

Reactions among these elements
1. Dihydroxyacetone phosphate + NADH => Glycerol 3-phosphate + NAD; enzyme: Glycerol-3-phosphate dehydrogenase [NAD(+)], cytoplasmic (GPD1)
2. Isododecanoyl-CoA + Glycerol 3-phosphate => Coenzyme A + LysoPA(i-12:0/0:0); enzyme: Glycerol-3-phosphate acyltransferase (GPAM)

Proteins
Glycerol-3-phosphate dehydrogenase [NAD(+)], cytoplasmic (GPD1, P21695); 1-Acyl-sn-glycerol-3-phosphate acyltransferase epsilon (AGPAT5, Q9NUQ2); Phosphatidate cytidylyltransferase 2 (CDS2, O95674); CDP-diacylglycerol--glycerol-3-phosphate 3-phosphatidyltransferase, mitochondrial (PGS1, Q32NB8); Phosphatidylglycerophosphatase and protein-tyrosine phosphatase 1 (PTPMT1, Q8WUK0); Cardiolipin synthase (CRLS1, Q9UJA2); Glycerol-3-phosphate acyltransferase

Genes in the diagram
GPAM

Metabolites
CDP-DG(i-18:0/i-21:0); Coenzyme A; Cytidine monophosphate; Cytidine triphosphate; Dihydroxyacetone phosphate; Glycerol 3-phosphate; Hydrogen Ion; Isododecanoyl-CoA; LysoPA(i-12:0/0:0); NAD; NADH; PG(16:0/16:0); Phosphate; Pyrophosphate; Water

References
PMID 16678169, PMID 21173190, PMID 22409430, PMID 18238778, PMID 16460752, PMID 24549054, PMID 7772607, PMID 14702039, PMID 17974005